SRR22360846_bin.1 (ParkinsonLab/Chicken_microbiome): ethanol degradation II
Organism: an organism or community that the file does not name
43 reactions and 2 genes.

reaction | equation | compartment | EC | gene rule | PMID
rxn00196_c0: 2,5-dioxopentanoate:NADP+ 5-oxidoreductase | H2O + NADP + 2,5-Dioxopentanoate <-> 2 H+ + NADPH + 2-Oxoglutarate | cytosol | 1.2.1.26 | k141_73194_12475_11051 | -
rxn00543_c0: Ethanol:NAD+ oxidoreductase | NAD + Ethanol <-> H+ + NADH + Acetaldehyde | cytosol | 1.1.1.1 | k141_73194_14864_13722 | -
rxn00506_c0: Acetaldehyde:NAD+ oxidoreductase | H2O + NAD + Acetaldehyde -> 2 H+ + NADH + Acetate | cytosol | 1.2.1.5 | k141_73194_12475_11051 | -
rxn00175_c0: Acetate:CoA ligase (AMP-forming) | ATP + CoA + Acetate -> PPi + H+ + AMP + Acetyl-CoA | cytosol | 6.2.1.1 | - | -
rxn00226_c0: ATP:acetate adenylyltransferase | ATP + Acetate -> PPi + Acetyl adenylate | cytosol | 6.2.1.1 | - | -
rxn00176_c0: acetyl adenylate:CoA acetyltransferase | CoA + Acetyl adenylate -> H+ + AMP + Acetyl-CoA | cytosol | 6.2.1.1 | - | -
rxn00653_c0: 3-aminopropanal:NAD+ oxidoreductase | 2 H+ + NADH + beta-Alanine <-> H2O + NAD + 3-Aminopropanal | cytosol | 1.2.1.19, 1.5.1.35 | k141_73194_12475_11051 | -
rxn00763_c0: Glycerol:NAD+ oxidoreductase | NAD + Glycerol <-> H+ + NADH + D-Glyceraldehyde | cytosol | 1.1.1.1 | k141_73194_14864_13722 | -
rxn01286_c0: D-Glyceraldehyde:NAD+ oxidoreductase | H2O + NAD + D-Glyceraldehyde -> 2 H+ + NADH + Glycerate | cytosol | 1.2.1.3, 1.1.1.70 | k141_73194_12475_11051 | -
rxn01459_c0: 4-Aminobutyraldehyde:NAD+ oxidoreductase | H2O + NADP + 4-Aminobutanal -> 2 H+ + NADPH + GABA | cytosol | 1.2.1.3, 1.1.1.70 | k141_73194_12475_11051 | -
rxn01530_c0: Retinol:NAD+ oxidoreductase | NAD + Retinol <-> H+ + NADH + Retinal | cytosol | 1.1.1.1 | k141_73194_14864_13722 | -
rxn01710_c0: Propane-1,3-diol:NAD+ 1-oxidoreductase | H+ + NADH + Propanal <-> NAD + Optal | cytosol | 1.1.1.202 | k141_73194_14864_13722 | -
rxn01851_c0: 4-aminobutanal:NAD+ 1-oxidoreductase | H2O + NAD + 4-Aminobutanal -> 2 H+ + NADH + GABA | cytosol | 1.2.1.19, 1.5.1.35 | k141_73194_12475_11051 | -
rxn01902_c0: Phenylethylalcohol:NAD+ oxidoreductase | NAD + 2-phenylethanol <-> H+ + NADH + alpha-Tolualdehyde | cytosol | 1.1.1.1 | k141_73194_14864_13722 | -
rxn01937_c0: Indole-3-acetaldehyde:NAD+ oxidoreductase | H2O + NAD + Indoleacetaldehyde <-> 2 H+ + NADH + Indoleacetate | cytosol | 1.2.1.3, 1.1.1.70 | k141_73194_12475_11051 | -
rxn02106_c0: 2-Propyn-1-al:NAD+ oxidoreductase | H2O + NAD + 2-Propyn-1-al <-> 2 H+ + NADH + Propynoate | cytosol | 1.2.1.3, 1.1.1.70 | k141_73194_12475_11051 | -
rxn02122_c0: D-Glucuronolactone:NAD+ oxidoreductase | 2 H2O + NAD + Glucurone -> 3 H+ + NADH + D-Glucarate | cytosol | 1.2.1.3, 1.1.1.70 | k141_73194_12475_11051 | -
rxn02350_c0: 4-Trimethylammoniobutanal:NAD+ 1-oxidoreductase | H2O + NAD + 4-Trimethylammoniobutanal <-> 2 H+ + NADH + gamma-butyrobetaine | cytosol | 1.2.1.3, 1.1.1.70 | k141_73194_12475_11051 | -
rxn02364_c0: 3,4-Dihydroxyphenylacetaldehyde:NAD+ oxidoreductase | H2O + NAD + Protocatechuatealdehyde <-> 2 H+ + NADH + Homoprotocatechuate | cytosol | 1.2.1.29 | k141_73194_12475_11051 | -
rxn02729_c0: (S)-Methylmalonate semialdehyde:NAD+ oxidoreductase | H2O + NAD + 3-Oxo-2-methylpropanoate <-> 2 H+ + NADH + Methylmalonate | cytosol | 1.2.1.3, 1.1.1.70 | k141_73194_12475_11051 | -
rxn02853_c0: Imidazole acetaldehyde:NAD+ oxidoreductase | H2O + NAD + Imidazole acetaldehyde <-> 2 H+ + NADH + 4-Imidazoleacetate | cytosol | 1.2.1.3, 1.1.1.70 | k141_73194_12475_11051 | -
rxn02996_c0: 4-Hydroxyphenylethanol:NAD+ oxidoreductase | NAD + Tyrosol <-> H+ + NADH + 4-Hydroxyphenylacetaldehyde | cytosol | 1.1.1.1 | k141_73194_14864_13722 | -
rxn03282_c0: rxn03282 | NAD + 5beta-Cholestane-3alpha,7alpha,26-triol <-> H+ + NADH + 3alpha,7alpha-Dihydroxy-5beta-cholestan-26-al | cytosol | 1.1.1.1 | k141_73194_14864_13722 | -
rxn03106_c0: 3alpha,7alpha-Dihydroxy-5beta-cholestan-26-al:NAD+ oxidoreductase | H2O + NAD + 3alpha,7alpha-Dihydroxy-5beta-cholestan-26-al <-> 2 H+ + NADH + 3alpha,7alpha-Dihydroxy-5beta-cholestanate | cytosol | 1.2.1.3, 1.1.1.70 | k141_73194_12475_11051 | -
rxn03333_c0: 3,4-Dihydroxyphenylethyleneglycol:NAD+ oxidoreductase | NAD + 3,4-Dihydroxyphenylethyleneglycol <-> H+ + NADH + 3,4-Dihydroxymandelaldehyde | cytosol | 1.1.1.1 | k141_73194_14864_13722 | -
rxn03335_c0: 3,4-Dihydroxymandelaldehyde:NAD+ oxidoreductase | H2O + NAD + 3,4-Dihydroxymandelaldehyde <-> 2 H+ + NADH + Dihydroxymandelic acid | cytosol | 1.2.1.5 | k141_73194_12475_11051 | -
rxn03343_c0: 3-Methoxy-4-hydroxyphenylglycolaldehyde:NAD+ oxidoreductase | H2O + NAD + 3-Methoxy-4-hydroxyphenylglycolaldehyde <-> 2 H+ + NADH + Vanillylmandelic acid | cytosol | 1.2.1.5 | k141_73194_12475_11051 | -
rxn03354_c0: 5-Hydroxyindoleacetaldehyde:NAD+ oxidoreductase | H2O + NAD + 5-Hydroxyindoleacetaldehyde <-> 2 H+ + NADH + 5-Hydroxyindoleacetate | cytosol | 1.2.1.3, 1.1.1.70 | k141_73194_12475_11051 | -
rxn03423_c0: N4-Acetylaminobutanal:NAD+ oxidoreductase | H2O + NAD + N4-Acetylaminobutanal <-> 2 H+ + NADH + 4-Acetamidobutanoate | cytosol | 1.2.1.3, 1.1.1.70 | k141_73194_12475_11051 | -
rxn03598_c0: Chloroacetaldehyde:NAD+ oxidoreductase | H2O + NAD + 2-Chloroethanal <-> 2 H+ + NADH + Chloroacetic acid | cytosol | 1.2.1.3, 1.1.1.70 | k141_73194_12475_11051 | -
rxn03955_c0: 3-Methylbutanol:NAD(P) oxidoreductase | NAD + Isoamyl alcohol <-> H+ + NADH + 3-Methylbutanal | cytosol | 1.1.1.1 | k141_73194_14864_13722 | -
rxn04234_c0: Aldehyde:NAD+ oxidoreductase | H2O + NAD + Perillaldehyde <-> 2 H+ + NADH + Perillic acid | cytosol | 1.2.1.3, 1.1.1.70 | k141_73194_12475_11051 | -
rxn04726_c0: 1-hydroxymethylnaphthalene:NAD+ oxidoreductase | NAD + 1-Naphthalenemethanol <-> H+ + NADH + 1-Naphthaldehyde | cytosol | 1.1.1.1 | k141_73194_14864_13722 | -
rxn04736_c0: (2-naphthyl)methanol:NAD+ oxidoreductase | NAD + (2-Naphthyl)methanol <-> H+ + NADH + 2-Naphthaldehyde | cytosol | 1.1.1.1 | k141_73194_14864_13722 | -
rxn04908_c0: Trichloroethanol:NAD+ oxidoreductase | H+ + NADH + Chloral hydrate -> H2O + NAD + Trichloroethanol | cytosol | 1.1.1.1 | k141_73194_14864_13722 | -
rxn09975_c0: 1-octanal dehydrogenase (NAD+) | H2O + NAD + octanal <-> 2 H+ + NADH + octanoate | cytosol | 1.2.1.3, 1.1.1.70 | k141_73194_12475_11051 | -
rxn19124_c0: fatty aldehyde dehydrogenase | H2O + NAD + 1-Octanal <-> 2 H+ + NADH + octanoate | cytosol | 1.2.1.3, 1.1.1.70 | k141_73194_12475_11051 | -
rxn11809_c0: alcophosphamide:NAD+ oxidoreductase | H+ + NADH + Aldophosphamide <-> NAD + Alcophosphamide | cytosol | 1.1.1.1 | k141_73194_14864_13722 | -
rxn11834_c0: 2-phenyl-1,3-propanediol monocarbamate:NAD+ oxidoreductase | NAD + 2-Phenyl-1,3-propanediol monocarbamate <-> H+ + NADH + 3-Carbamoyl-2-phenylpropionaldehyde | cytosol | 1.1.1.1 | k141_73194_14864_13722 | -
rxn11838_c0: 4-hydroxy-5-phenyltetrahydro-1,3-oxazin-2-one:NAD+ oxidoreductase | NAD + 4-Hydroxy-5-phenyltetrahydro-1,3-oxazin-2-one <-> H+ + NADH + 5-Phenyl-1,3-oxazinane-2,4-dione | cytosol | 1.1.1.1 | k141_73194_14864_13722 | -
rxn14054_c0: trans-3-Chloro-2-propene-1-ol:NAD+ oxidoreductase | NAD + trans-3-Chloro-2-propene-1-ol <-> H+ + NADH + 3-Chloroallyl aldehyde | cytosol | 1.1.1.1 | k141_73194_14864_13722 | -
rxn14089_c0: cis-3-Chloro-2-propene-1-ol:NAD+ oxidoreductase | NAD + cis-3-Chloro-2-propene-1-ol <-> H+ + NADH + cis-3-Chloroallyl aldehyde | cytosol | 1.1.1.1 | k141_73194_14864_13722 | -
rxn33160_c0: 3-Butyn-1-al:NAD+ oxidoreductase | H2O + NAD + 3-Butyn-1-al <-> 2 H+ + NADH + 3-Butynoate | cytosol | 1.2.1.3, 1.1.1.70 | k141_73194_12475_11051 | -

Genes: k141_73194_12475_11051, k141_73194_14864_13722